One subsystem of AGORA2 Enterobacter mori 800721 17, a genome-scale metabolic model of Enterobacter mori 800721 17, version 2.01: 13 reactions and 12 genes.

reaction | equation | compartment | EC | gene rule | PMID
adenylsuccinate lyase | N6-(1,2-Dicarboxyethyl)-AMP <=> AMP + Fumarate | cytosol | 4.3.2.2 | CA284_RS17195 | -
adenylosuccinate lyase | (S)-2-[5-Amino-1-(5-phospho-D-ribosyl)imidazole-4-carboxamido]succinate <=> 5-Amino-1-(5-Phospho-D-ribosyl)imidazole-4-carboxamide + Fumarate | cytosol | 4.3.2.2 | CA284_RS17195 | -
Phosphoribosylaminoimidazolecarboxamide Formyltransferase | 10-Formyltetrahydrofolate + 5-Amino-1-(5-Phospho-D-ribosyl)imidazole-4-carboxamide <=> 5-Formamido-1-(5-phospho-D-ribosyl)imidazole-4-carboxamide + 5,6,7,8-Tetrahydrofolate | cytosol | 2.1.2.3 | CA284_RS23655 and CA284_RS23655 | -
IMP Cyclohydrolase | Water + IMP <=> 5-Formamido-1-(5-phospho-D-ribosyl)imidazole-4-carboxamide | cytosol | 2.1.2.3, 3.5.4.10 | CA284_RS23655 and CA284_RS23655 | -
Glutamine Phosphoribosyldiphosphate Amidotransferase | L-glutamine + Water + 5-Phospho-alpha-D-ribose 1-diphosphate => L-glutamate + Diphosphate + 5-Phospho-beta-D-ribosylamine | cytosol | 2.4.2.14 | CA284_RS01595 | -
phosphoribosylglycinamide synthetase | ATP + Glycine + 5-Phospho-beta-D-ribosylamine => ADP + N1-(5-Phospho-D-ribosyl)glycinamide + proton + hydrogenphosphate | cytosol | 6.3.4.13 | CA284_RS23660 | -
phosphoribosylglycinamide formyltransferase, irreversible | 10-Formyltetrahydrofolate + N1-(5-Phospho-D-ribosyl)glycinamide => N2-Formyl-N1-(5-phospho-D-ribosyl)glycinamide + proton + 5,6,7,8-Tetrahydrofolate | cytosol | 2.1.2.2 | CA284_RS01050 | -
Phosphoribosylformylglycinamidine Synthase | ATP + N2-Formyl-N1-(5-phospho-D-ribosyl)glycinamide + L-glutamine + Water => ADP + 2-(Formamido)-N1-(5-phospho-D-ribosyl)acetamidine + L-glutamate + proton + hydrogenphosphate | cytosol | 6.3.5.3 | CA284_RS00540 and unknown gene and CA284_RS00540 | -
phosphoribosylaminoimidazole synthase | ATP + 2-(Formamido)-N1-(5-phospho-D-ribosyl)acetamidine => ADP + 5-amino-1-(5-phospho-D-ribosyl)imidazole + 2 proton + hydrogenphosphate | cytosol | 6.3.3.1 | CA284_RS01055 | -
Phosphoribosylaminoimidazole carboxylase | 5-amino-1-(5-phospho-D-ribosyl)imidazole + ATP + Bicarbonate => 5-amino-1-(5-phospho-D-ribosyl)imidazole-4-carboxylate + ADP + proton + hydrogenphosphate | cytosol | 4.1.1.21 | CA284_RS14295 and CA284_RS14300 | -
phosphoribosylaminoimidazolesuccinocarboxamide synthase | 5-amino-1-(5-phospho-D-ribosyl)imidazole-4-carboxylate + L-aspartate + ATP => (S)-2-[5-Amino-1-(5-phospho-D-ribosyl)imidazole-4-carboxamido]succinate + ADP + proton + hydrogenphosphate | cytosol | 6.3.2.6 | CA284_RS01140 | -
GAR transformylase-T | ATP + Formate + N1-(5-Phospho-D-ribosyl)glycinamide => ADP + N2-Formyl-N1-(5-phospho-D-ribosyl)glycinamide + proton + hydrogenphosphate | cytosol | 2.1.2.- | CA284_RS03990 | -
Insosine Kinase | ATP + Inosine => ADP + proton + IMP | cytosol | 2.7.1.73 | CA284_RS02570 | -

Genes: CA284_RS17195, CA284_RS23655, CA284_RS14295, CA284_RS14300, CA284_RS01050, CA284_RS03990, CA284_RS01595, CA284_RS02570, CA284_RS23660, CA284_RS01055, CA284_RS01140, CA284_RS00540

Subsystem: Purine synthesis